Atrazine degradation in Lactiplantibacillus plantarum
Subsystem of Lactobacillus plantarum strain P42 (Tjmoutinho/Lactobacillus), a genome-scale metabolic model of Lactiplantibacillus plantarum. It holds 4 reactions and 3 genes.
The model file names no subsystems; reactions are grouped by the subsystem or pathway that their identifiers have in BiGG, VMH, KEGG or MetaCyc, so a group may be only a fragment of its pathway.

1. rxn04779, EC 3.5.4.-
   H2O + H+ + Cyromazine <=> NH3 + N-Cyclopropylammeline  (cytosol)
   Genes: 1590_._329_._peg_._1026

2. rxn04780, EC 3.5.4.-
   H2O + H+ + N-Cyclopropylammeline <=> NH3 + N-Cyclopropylammelide  (cytosol)
   Genes: 1590_._329_._peg_._1026

3. rxn04781, EC 3.5.4.-
   H2O + H+ + N-Cyclopropylammelide <=> Cyanuric acid + Cyclopropylamine  (cytosol)
   Genes: 1590_._329_._peg_._1026

4. biuret amidohydrolase, EC 3.5.1.84
   H2O + Biuret <=> NH3 + Allophanate  (cytosol)
   Genes: 1590_._329_._peg_._1047 or 1590_._329_._peg_._2635

Genes: 1590_._329_._peg_._1026, 1590_._329_._peg_._1047, 1590_._329_._peg_._2635